One subsystem of KBase model GCF_000318015.1, a genome-scale metabolic model of Bordetella bronchiseptica 253: 6 reactions and 15 genes.
The model file names no subsystems; reactions are grouped by the subsystem or pathway that their identifiers have in BiGG, VMH, KEGG or MetaCyc, so a group may be only a fragment of its pathway.

1. gamma-L-Glutamyl-L-cysteine:glycine ligase (ADP-forming), EC 6.3.2.3
   ATP + Glycine + gamma-Glutamylcysteine → ADP + Phosphate + GSH + H+  (cytosol)
   Genes: BN112_1365

2. Glutathione:hydrogen-peroxide oxidoreductase, EC 1.11.1.9
   H2O2 + 2 GSH → 2 H2O + Oxidized glutathione  (cytosol)
   Genes: BN112_0689

3. glutathione:NADP+ oxidoreductase, EC 1.6.4.2, 1.8.1.7
   NADP + 2 GSH ⇌ NADPH + H+ + Oxidized glutathione  (cytosol)
   Genes: BN112_0249

4. glutathione gamma-glutamylaminopeptidase, EC 2.3.2.2, 3.4.19.13
   H2O + GSH ⇌ L-Glutamate + Cys-Gly  (cytosol)
   Genes: BN112_0333 and BN112_4172 and BN112_4192 and BN112_2465 and BN112_4439 and BN112_1858 and BN112_4353

5. L-Glutamate:L-cysteine gamma-ligase (ADP-forming), EC 6.3.2.2
   ATP + L-Glutamate + L-Cysteine → ADP + Phosphate + H+ + gamma-Glutamylcysteine  (cytosol)
   Genes: BN112_3862

6. L-cysteinylglycine dipeptidase, EC 3.4.11.1, 3.4.11.2, 3.4.11.23
   H2O + Cys-Gly ⇌ Glycine + L-Cysteine  (cytosol)
   Genes: BN112_0420 or BN112_4679 or BN112_1585 or BN112_4701 or BN112_4701

Subsystem: Glutathione metabolism